Pathway: Pyruvate metabolism - Acinetobacter baumannii AbH12O-A2
KEGG pathway abk00620
Organism: Acinetobacter baumannii AbH12O-A2 (Prokaryotes > Bacteria > other Gammaproteobacteria > Acinetobacter)
Derived from the reference map by orthology, which does not show that the pathway is active here.
Class: Metabolism > Carbohydrate metabolism

[Pyruvate oxidation, pyruvate => acetyl-CoA (module M00307, complete in this genome)]
(1) Pyruvate + Thiamin diphosphate => 2-(alpha-Hydroxyethyl)thiamine diphosphate. Pyruvate + Thiamin diphosphate <=> 2-(alpha-Hydroxyethyl)thiamine diphosphate + CO2 (R00014, EC 1.2.4.1). Catalysed by pyruvate dehydrogenase E1 component: aceE (LX00_17985).
(2) 2-(alpha-Hydroxyethyl)thiamine diphosphate + Enzyme N6-(lipoyl)lysine <=> [Dihydrolipoyllysine-residue acetyltransferase] S-acetyldihydrolipoyllysine + Thiamin diphosphate (R03270, EC 1.2.4.1). Catalysed by pyruvate dehydrogenase E1 component: aceE.
(3) [Dihydrolipoyllysine-residue acetyltransferase] S-acetyldihydrolipoyllysine <=> Acetyl-CoA + Enzyme N6-(dihydrolipoyl)lysine. Acetyl-CoA + Enzyme N6-(dihydrolipoyl)lysine <=> CoA + [Dihydrolipoyllysine-residue acetyltransferase] S-acetyldihydrolipoyllysine (R02569, EC 2.3.1.12). Catalysed by pyruvate dehydrogenase E2 component (dihydrolipoyllysine-residue acetyltransferase): LX00_17980, LX00_08640.
  Alternative to steps 1-3: Pyruvate => Acetyl-CoA. Pyruvate + CoA + NAD+ <=> Acetyl-CoA + CO2 + NADH + H+ (R00209, EC 1.2.1.104). Catalysed by pyruvate dehydrogenase E1 component: aceE; dihydrolipoyl dehydrogenase: LX00_14515, LX00_16000, LX00_08645; pyruvate dehydrogenase E2 component (dihydrolipoyllysine-residue acetyltransferase): LX00_17980, LX00_08640.
(4) Enzyme N6-(dihydrolipoyl)lysine <=> Enzyme N6-(lipoyl)lysine. Enzyme N6-(dihydrolipoyl)lysine + NAD+ <=> Enzyme N6-(lipoyl)lysine + NADH + H+ (R07618, EC 1.8.1.4). Catalysed by dihydrolipoyl dehydrogenase: LX00_14515, LX00_16000, LX00_08645.

[Phosphate acetyltransferase-acetate kinase pathway, acetyl-CoA => acetate (module M00579, complete in this genome)]
(1) Acetyl-CoA <=> Acetyl phosphate. Acetyl-CoA + Orthophosphate <=> CoA + Acetyl phosphate (R00230, EC 2.3.1.8). Catalysed by phosphate acetyltransferase: LX00_02500.
(2) Acetyl phosphate <=> Acetate. ATP + Acetate <=> ADP + Acetyl phosphate (R00315, EC 2.7.2.1). Catalysed by acetate kinase: LX00_02505.

[CAM (Crassulacean acid metabolism), dark (module M00168, complete in this genome)]
(1) Phosphoenolpyruvate + CO2 => Oxaloacetate. Orthophosphate + Oxaloacetate <=> H2O + Phosphoenolpyruvate + CO2 (R00345, EC 4.1.1.31). Catalysed by phosphoenolpyruvate carboxylase: LX00_18600.
(2) Oxaloacetate <=> (S)-Malate. (S)-Malate + NAD+ <=> Oxaloacetate + NADH + H+ (R00342, EC 1.1.1.37). Catalysed by malate dehydrogenase: LX00_16230.

[Further reactions]
  (S)-Malate <=> Pyruvate + CO2. (S)-Malate + NADP+ <=> Pyruvate + CO2 + NADPH + H+ (R00216, EC 1.1.1.40). Catalysed by malate dehydrogenase (oxaloacetate-decarboxylating)(NADP+): LX00_12635.
  Pyruvate <=> Phosphoenolpyruvate. ATP + Pyruvate + H2O <=> AMP + Phosphoenolpyruvate + Orthophosphate (R00199, EC 2.7.9.2). Catalysed by pyruvate, water dikinase: LX00_11695.
  Acetate <=> Acetyl adenylate. ATP + Acetate <=> Diphosphate + Acetyl adenylate (R00316, EC 6.2.1.1). Catalysed by acetyl-CoA synthetase: LX00_11610, LX00_17890, LX00_00690.
  Acetyl adenylate <=> Acetyl-CoA. Acetyl adenylate + CoA <=> AMP + Acetyl-CoA (R00236, EC 6.2.1.1). Catalysed by acetyl-CoA synthetase: LX00_11610, LX00_17890, LX00_00690.
  Acetyl-CoA => Acetoacetyl-CoA. 2 Acetyl-CoA <=> CoA + Acetoacetyl-CoA (R00238, EC 2.3.1.9). Catalysed by acetyl-CoA C-acetyltransferase: LX00_15535, LX00_15580, LX00_08790, LX00_11170.
  Acetyl-CoA => (S)-Malate. (S)-Malate + CoA <=> Acetyl-CoA + H2O + Glyoxylate (R00472, EC 2.3.3.9). Catalysed by malate synthase: LX00_08080.
  (S)-Malate <=> Pyruvate. (S)-Malate + NAD+ <=> Pyruvate + CO2 + NADH + H+ (R00214, EC 1.1.1.38). Catalysed by malate dehydrogenase (oxaloacetate-decarboxylating): LX00_00865.
  Acetate <=> Acetyl-CoA. Succinyl-CoA + Acetate <=> Acetyl-CoA + Succinate (R10343, EC 2.8.3.18). Catalysed by succinyl-CoA:acetate CoA-transferase: LX00_17325.
  Acetyl-CoA => Malonyl-CoA. ATP + Acetyl-CoA + HCO3- <=> ADP + Orthophosphate + Malonyl-CoA (R00742, EC 6.4.1.2). Catalysed by acetyl-CoA carboxylase, biotin carboxylase subunit: LX00_11060; acetyl-CoA carboxylase carboxyl transferase subunit alpha: LX00_03000; acetyl-CoA carboxylase carboxyl transferase subunit beta: LX00_15655; acetyl-CoA carboxylase biotin carboxyl carrier protein: LX00_11055; acetyl-CoA/propionyl-CoA/long-chain acyl-CoA carboxylase, biotin carboxylase, biotin carboxyl carrier protein: LX00_06305.
  Acetyl-CoA => alpha-Isopropylmalate. alpha-Isopropylmalate + CoA <=> Acetyl-CoA + 3-Methyl-2-oxobutanoic acid + H2O (R01213, EC 2.3.3.13). Catalysed by 2-isopropylmalate synthase: LX00_02455.
  Pyruvate <=> (R)-Lactate. (R)-Lactate + Quinone <=> Pyruvate + Hydroquinone (R11591, EC 1.1.5.12). Catalysed by D-lactate dehydrogenase (quinone): LX00_00560.
  (R)-Lactate <=> Pyruvate. (R)-Lactate + NAD+ <=> Pyruvate + NADH + H+ (R00704, EC 1.1.1.28). Catalysed by D-lactate dehydrogenase (quinone): LX00_00560.
  Oxaloacetate <=> Phosphoenolpyruvate. GTP + Oxaloacetate <=> GDP + Phosphoenolpyruvate + CO2 (R00431, EC 4.1.1.32). Catalysed by phosphoenolpyruvate carboxykinase (GTP): LX00_14335.
  Oxaloacetate <=> Phosphoenolpyruvate. ITP + Oxaloacetate <=> IDP + Phosphoenolpyruvate + CO2 (R00726, EC 4.1.1.32). Catalysed by phosphoenolpyruvate carboxykinase (GTP): LX00_14335.
  (S)-Malate <=> Fumarate. (S)-Malate <=> Fumarate + H2O (R01082, EC 4.2.1.2). Catalysed by fumarate hydratase, class I: LX00_02495; fumarate hydratase, class II: LX00_10935.
  (S)-Malate <=> Oxaloacetate. (S)-Malate + FAD <=> Oxaloacetate + FADH2 (R01257, EC 1.1.5.4). Catalysed by malate dehydrogenase (quinone): LX00_04655.
  (S)-Lactate => Pyruvate. (S)-Lactate + 2 Ferricytochrome c <=> Pyruvate + 2 Ferrocytochrome c + 2 H+ (R00196, EC 1.1.2.3). Catalysed by L-lactate dehydrogenase (cytochrome): lldD (LX00_00555).
  Ethanol <=> Acetaldehyde. Ethanol + NADP+ <=> Acetaldehyde + NADPH + H+ (R00746, EC 1.1.1.2). Catalysed by alcohol/geraniol dehydrogenase (NADP+): LX00_18530; alcohol dehydrogenase (NADP+): LX00_09640.
  Acetaldehyde <=> Acetate. Acetaldehyde + NADP+ + H2O <=> Acetate + NADPH + H+ (R00711, EC 1.2.1.-). Catalysed by aldehyde dehydrogenase: LX00_11385.
  Ethanol <=> Acetaldehyde. Ethanol + NAD+ <=> Acetaldehyde + NADH + H+ (R00754, EC 1.1.1.1). Catalysed by alcohol dehydrogenase: LX00_11120, LX00_14600; S-(hydroxymethyl)glutathione dehydrogenase / alcohol dehydrogenase: LX00_09040; alcohol dehydrogenase: LX00_11370.
  (R)-S-Lactoylglutathione => (R)-Lactate. (R)-S-Lactoylglutathione + H2O <=> Glutathione + (R)-Lactate (R01736, EC 3.1.2.6). Catalysed by hydroxyacylglutathione hydrolase: LX00_11835, LX00_01995.
  Methylglyoxal => (R)-Lactate. (R)-Lactate <=> Methylglyoxal + H2O (R09796, EC 4.2.1.130). Catalysed by D-lactate dehydratase / protein deglycase: LX00_15120.
  (R)-S-Lactoylglutathione <=> Methylglyoxal. (R)-S-Lactoylglutathione <=> Glutathione + Methylglyoxal (R02530, EC 4.4.1.5). Catalysed by lactoylglutathione lyase: LX00_13265.

[Other genes on the map]
  LX00_12180: bifunctional glyoxylate/hydroxypyruvate reductase B [K00090; EC 1.1.1.79, 1.1.1.81, 1.1.1.215]

[Compounds on the reference map, across all species]
Pyruvate; Acetyl-CoA; Acetate; Oxaloacetate; Succinate; Formate; Thiamin diphosphate; Phosphoenolpyruvate; Malonyl-CoA; Acetaldehyde; Fumarate; (S)-Malate; (S)-Lactate; Acetyl phosphate; (R)-Lactate; Acetoacetyl-CoA; (S)-Lactaldehyde; Ethanol; Methylglyoxal; (R)-Lactaldehyde; (R)-2-Hydroxybutane-1,2,4-tricarboxylate; (R)-2-Ethylmalate; alpha-Isopropylmalate; Acetylenedicarboxylate; (R)-S-Lactoylglutathione; 2-Hydroxyethylenedicarboxylate; 2-(alpha-Hydroxyethyl)thiamine diphosphate; Acetyl adenylate; 2-Propylmalate; Enzyme N6-(lipoyl)lysine; Enzyme N6-(dihydrolipoyl)lysine; [Dihydrolipoyllysine-residue acetyltransferase] S-acetyldihydrolipoyllysine

[Modules complete in this genome]
  Phosphate acetyltransferase-acetate kinase pathway, acetyl-CoA => acetate (M00579)
  CAM (Crassulacean acid metabolism), dark (M00168)
  Pyruvate oxidation, pyruvate => acetyl-CoA (M00307)

[Related pathways]
  Glycolysis / Gluconeogenesis; Citrate cycle (TCA cycle); Fatty acid biosynthesis; Alanine, aspartate and glutamate metabolism; Glycine, serine and threonine metabolism; Valine, leucine and isoleucine biosynthesis; Lysine biosynthesis; Glyoxylate and dicarboxylate metabolism; Propanoate metabolism; Butanoate metabolism; Nicotinate and nicotinamide metabolism
